One subsystem of TorientalisShintoku (maureencarey/paradigm), a genome-scale metabolic model of an organism or community that the file does not name: 18 reactions and 2 genes.
The model file names no subsystems; reactions are grouped by the subsystem or pathway that their identifiers have in BiGG, VMH, KEGG or MetaCyc, so a group may be only a fragment of its pathway.

- Acetoacetyl-ACP + 11 H+ + 3 Malonyl-[acyl-carrier protein] + 8 Nicotinamide adenine dinucleotide phosphate - reduced => 3 Acyl carrier protein + 3 CO2 + Decanoyl-ACP (n-C10:0ACP) + 4 H2O + 8 Nicotinamide adenine dinucleotide phosphate in the cytosol. Fatty acid biosynthesis (n-C10:0), encoded by TOT_040000944-t26_1-p1.
- Decanoyl-ACP (n-C10:0ACP) + 3 H+ + Malonyl-[acyl-carrier protein] + 2 Nicotinamide adenine dinucleotide phosphate - reduced => Acyl carrier protein + CO2 + Dodecanoyl-ACP (n-C12:0ACP) + H2O + 2 Nicotinamide adenine dinucleotide phosphate in the cytosol. Fatty acid biosynthesis (n-C12:0), encoded by TOT_040000944-t26_1-p1.
- Dodecanoyl-ACP (n-C12:0ACP) + 2 H+ + Malonyl-[acyl-carrier protein] + Nicotinamide adenine dinucleotide phosphate - reduced => Acyl carrier protein + CO2 + H2O + Nicotinamide adenine dinucleotide phosphate + Cis-tetradec-7-enoyl-[acyl-carrier protein] (n-C14:1) in the cytosol. Fatty acid biosynthesis (n-C14:1), encoded by TOT_040000944-t26_1-p1.
- Dodecanoyl-ACP (n-C12:0ACP) + 3 H+ + Malonyl-[acyl-carrier protein] + 2 Nicotinamide adenine dinucleotide phosphate - reduced => Acyl carrier protein + CO2 + H2O + Myristoyl-ACP (n-C14:0ACP) + 2 Nicotinamide adenine dinucleotide phosphate in the cytosol. Fatty acid biosynthesis (n-C14:0), encoded by TOT_040000944-t26_1-p1.
- 3 H+ + Malonyl-[acyl-carrier protein] + Myristoyl-ACP (n-C14:0ACP) + 2 Nicotinamide adenine dinucleotide phosphate - reduced => Acyl carrier protein + CO2 + H2O + 2 Nicotinamide adenine dinucleotide phosphate + Palmitoyl-ACP (n-C16:0ACP) in the cytosol. Fatty acid biosynthesis (n-C16:0), encoded by TOT_040000944-t26_1-p1.
- 2 H+ + Malonyl-[acyl-carrier protein] + Nicotinamide adenine dinucleotide phosphate - reduced + Palmitoyl-ACP (n-C16:0ACP) => (R)-3-Hydroxyoctadecanoyl-[acyl-carrier protein] + Acyl carrier protein + CO2 + Nicotinamide adenine dinucleotide phosphate in the cytosol. 3-hydroxy-octadecanoyl-ACP synthesis, encoded by TOT_040000944-t26_1-p1.
- 2 H+ + Malonyl-[acyl-carrier protein] + Nicotinamide adenine dinucleotide phosphate - reduced + Palmitoyl-ACP (n-C16:0ACP) => Acyl carrier protein + CO2 + H2O + Nicotinamide adenine dinucleotide phosphate + Cis-octadec-11-enoyl-[acyl-carrier protein] (n-C18:1) in the cytosol. Fatty acid biosynthesis (n-C18:1), encoded by TOT_040000944-t26_1-p1.
- 3 H+ + Malonyl-[acyl-carrier protein] + 2 Nicotinamide adenine dinucleotide phosphate - reduced + Palmitoyl-ACP (n-C16:0ACP) => Acyl carrier protein + CO2 + H2O + 2 Nicotinamide adenine dinucleotide phosphate + Octadecanoyl-ACP (n-C18:0ACP) in the cytosol. Fatty acid biosynthesis (n-C18:0), encoded by TOT_040000944-t26_1-p1.
- 3 H+ + Malonyl-[acyl-carrier protein] + 2 Nicotinamide adenine dinucleotide phosphate - reduced + Octadecanoyl-ACP (n-C18:0ACP) => Acyl carrier protein + Eicosanoyl-ACP (n-C20:0) + CO2 + H2O + 2 Nicotinamide adenine dinucleotide phosphate in the cytosol. Fatty acid biosynthesis (n-C20:0), encoded by TOT_040000944-t26_1-p1.
- Eicosanoyl-ACP (n-C20:0) + 3 H+ + Malonyl-[acyl-carrier protein] + 2 Nicotinamide adenine dinucleotide phosphate - reduced => Acyl carrier protein + Docosanoyl-ACP (n-C22:0) + CO2 + H2O + 2 Nicotinamide adenine dinucleotide phosphate in the cytosol. Fatty acid biosynthesis (n-C22:0), encoded by TOT_040000944-t26_1-p1.
- Docosanoyl-ACP (n-C22:0) + 3 H+ + Malonyl-[acyl-carrier protein] + 2 Nicotinamide adenine dinucleotide phosphate - reduced => Acyl carrier protein + CO2 + H2O + Tetracosanoyl-ACP (n-C24:0) + 2 Nicotinamide adenine dinucleotide phosphate in the cytosol. Fatty acid biosynthesis (n-C24:0), encoded by TOT_040000944-t26_1-p1.
- Eicosanoyl-ACP (n-C20:0) + 2 H+ + Malonyl-[acyl-carrier protein] + Nicotinamide adenine dinucleotide phosphate - reduced => Acyl carrier protein + Dosa-11-enoyl-ACP (n-C20:1) + CO2 + H2O + Nicotinamide adenine dinucleotide phosphate in the cytosol. Fatty acid biosynthesis (n-C22:1), encoded by TOT_040000944-t26_1-p1.
- 2 H+ + Malonyl-[acyl-carrier protein] + Nicotinamide adenine dinucleotide phosphate - reduced + Octadecanoyl-ACP (n-C18:0ACP) => Acyl carrier protein + Cis-eicosa-11-enoyl-[acyl-carrier protein] (n-C20:1) + CO2 + H2O + Nicotinamide adenine dinucleotide phosphate in the cytosol. Fatty acid biosynthesis (n-C20:1), encoded by TOT_040000944-t26_1-p1.
- H+ + Malonyl-[acyl-carrier protein] + Palmitoyl-ACP (n-C16:0ACP) => Acyl carrier protein + CO2 + H2O + Octadecynoyl ACP n C182ACP in the cytosol. Fatty acid biosynthesis (n-C18:2), encoded by TOT_040000944-t26_1-p1.
- 2 H+ + Malonyl-[acyl-carrier protein] + Myristoyl-ACP (n-C14:0ACP) + Nicotinamide adenine dinucleotide phosphate - reduced => Acyl carrier protein + CO2 + H2O + Cis-hexadec-9-enoyl-[acyl-carrier protein] (n-C16:1) + Nicotinamide adenine dinucleotide phosphate in the cytosol. Fatty acid biosynthesis (n-C16:1), encoded by TOT_040000944-t26_1-p1.
- 2 H+ + Malonyl-[acyl-carrier protein] + Myristoyl-ACP (n-C14:0ACP) + Nicotinamide adenine dinucleotide phosphate - reduced => R-3-hydroxypalmitoyl-[acyl-carrier protein] + Acyl carrier protein + CO2 + Nicotinamide adenine dinucleotide phosphate in the cytosol. 3-hydroxy-palmetoyl-ACP synthesis, encoded by TOT_040000944-t26_1-p1.
- H+ + Nicotinamide adenine dinucleotide phosphate - reduced + Trans-Octadec-2-enoyl-CoA => Nicotinamide adenine dinucleotide phosphate + Stearoyl-CoA (n-C18:0CoA) in the cytosol. Trans-2-enoyl-CoA reductase (18:0) (NADPH) (EC 1.3.1.93, 1.3.1.38), encoded by TOT_030000211-t26_1-p1.
- ATP + Coenzyme A + Decanoate (n-C10:0) => AMP + Decanoyl-CoA (n-C10:0CoA) + Diphosphate in the cytosol. Butyrate Coenzyme A Ligase, no gene assigned.

Subsystem: Fatty acid synthesis